585528.6 (emmamglass/bacterialvaginosis_interactions): Pentose phosphate pathway
Organism: Gardnerella vaginalis ATCC 14018 = JCM 11026
16 reactions and 21 genes.
The model file names no subsystems; reactions are grouped by the subsystem or pathway that their identifiers have in BiGG, VMH, KEGG or MetaCyc, so a group may be only a fragment of its pathway.
Gene identifiers with a prefix, such as gvg:HMPREF0421_20297, appear to be sequence matches in KEGG and can belong to other species.

1. Gluconokinase, EC 2.7.1.12
   GLCN + ATP <=> 6-Phospho-D-gluconate + ADP + H+  (cytosol)
   Genes: gvg:HMPREF0421_20297

2. 6-Phosphogluconolactonase, EC 3.1.1.31
   H2O + 6-phospho-D-glucono-1-5-lactone <=> H+ + 6-Phospho-D-gluconate  (cytosol)
   Genes: gvg:HMPREF0421_21328

3. Phosphogluconate Dehydrogenase (Decarboxylating), EC 1.1.1.351, 1.1.1.44
   NADP + 6-Phospho-D-gluconate <=> D-Ribulose5-phosphate + NADPH + CO2  (cytosol)
   Genes: gvg:HMPREF0421_21329 or snu:SPNA45_01674 or gvg:HMPREF0421_20299

4. 5-phosphoribose isomerase, EC 5.3.1.6
   ribose-5-phosphate <=> D-Ribulose5-phosphate  (cytosol)
   Genes: gvg:HMPREF0421_20386

5. Erythrose-4-Phosphate Epimerase, EC 5.1.3.1
   D-Ribulose5-phosphate <=> D-Xylulose5-phosphate  (cytosol)
   Genes: gvg:HMPREF0421_20813

6. Transketolase, EC 2.2.1.1
   D-Xylulose5-phosphate + alpha-D-Ribose 5-phosphate <=> Glyceraldehyde3-phosphate + Sedoheptulose7-phosphate  (cytosol)
   Genes: gvg:HMPREF0421_20791

7. D-Fructose 6-phosphate:D-glyceraldehyde-3-phosphate glycolaldehyde transferase, EC 2.2.1.1
   D-Xylulose5-phosphate + D-Erythrose4-phosphate <=> Glyceraldehyde3-phosphate + 6-O-phosphonato-beta-D-fructofuranose  (cytosol)
   Genes: gvg:HMPREF0421_20791

8. Transaldolase, EC 2.2.1.2
   Glyceraldehyde3-phosphate + Sedoheptulose7-phosphate <=> D-fructose-6-phosphate + D-Erythrose4-phosphate  (cytosol)
   Genes: gvg:HMPREF0421_20790

9. D-Arabino-Hex-3-Ulose-6-Phosphate Isomerase, EC 5.3.1.27
   D-arabino-6-Phospho-hex-3-ulose <=> 6-O-phosphonato-beta-D-fructofuranose  (cytosol)
   Genes: gvg:HMPREF0421_21239

10. D-Xylulose 5-Phosphate D-Glyceraldehyde-3-Phosphate-Lyase (Adding Phosphate; Acetyl-Phosphate-Forming), EC 4.1.2.22, 4.1.2.9
   Phosphate + D-Xylulose5-phosphate => H2O + Glyceraldehyde3-phosphate + Acetylphosphate  (cytosol)
   Genes: gvg:HMPREF0421_20576

11. Ribokinase, EC 2.7.1.15
   D-Ribose + ATP <=> ADP + H+ + ribose-5-phosphate  (cytosol)
   Genes: gvg:HMPREF0421_21161 or gvg:HMPREF0421_20202 or phau:PH4a_17015 or mbj:KQ51_01759

12. 5-phosphoribose pyrophosphorylase, EC 2.7.6.1
   ATP + ribose-5-phosphate <=> AMP + H+ + PRPP  (cytosol)
   Genes: gvg:HMPREF0421_20861 or gvg:HMPREF0421_21160

13. 6-phosphoglucose dehydrogenase, EC 1.1.1.49
   NADP + beta-D-Glucose 6-phosphate <=> NADPH + 6-phospho-D-glucono-1-5-lactone + H+  (cytosol)
   Genes: gvg:HMPREF0421_21326

14. Phosphoglucomutase, EC 5.4.2.2, 5.4.2.7
   Ribose 1-phosphate <=> alpha-D-Ribose 5-phosphate  (cytosol)
   Genes: stur:STURON_00823 or gvg:HMPREF0421_20388 or jaz:YQ44_22100

15. 2-Deoxy-D-ribose 1-phosphate 1,5-phosphomutase, EC 5.4.2.7
   deoxyribose-1-phosphate <=> deoxyribose-5-phosphate  (cytosol)
   Genes: jaz:YQ44_22100

16. Deoxyribokinase, EC 2.7.1.15
   deoxyribose-5-phosphate + ADP + H+ <=> Thyminose + ATP  (cytosol)
   Genes: gvg:HMPREF0421_21161 or gvg:HMPREF0421_20202 or phau:PH4a_17015 or mbj:KQ51_01759

Genes: gvg:HMPREF0421_20791, gvg:HMPREF0421_20297, gvg:HMPREF0421_21239, gvg:HMPREF0421_21161, gvg:HMPREF0421_20202, phau:PH4a_17015, mbj:KQ51_01759, gvg:HMPREF0421_21326, gvg:HMPREF0421_20790, gvg:HMPREF0421_20861, gvg:HMPREF0421_21160, gvg:HMPREF0421_20576, gvg:HMPREF0421_21328, gvg:HMPREF0421_21329, snu:SPNA45_01674, gvg:HMPREF0421_20299, gvg:HMPREF0421_20386, stur:STURON_00823, gvg:HMPREF0421_20388, jaz:YQ44_22100, gvg:HMPREF0421_20813